Propanoate metabolism in uncultured Butyricicoccus sp.
Subsystem of 1193532.0 (lanl/friendlyNets), a genome-scale metabolic model of uncultured Butyricicoccus sp.. It holds 6 reactions and 16 genes.
The model file names no subsystems; reactions are grouped by the subsystem or pathway that their identifiers have in BiGG, VMH, KEGG or MetaCyc, so a group may be only a fragment of its pathway.

1. (S)-methylmalonyl-CoA carboxy-lyase (propanoyl-CoA-forming) (rxn00672_c0), EC 4.1.1.41, 4.1.1.94, 7.2.4.3
   D-methylmalonyl-CoA + H+ → Propionyl-CoA + CO2  (cytosol)
   Genes: SCJ56293.1

2. propanoyl-CoA:formate C-propanoyltransferase (rxn04794_c0), EC 2.3.1.-, 2.3.1.54
   CoA + 2-Oxobutyrate ⇌ Formate + Propionyl-CoA  (cytosol)
   Genes: SCJ26788.1

3. propanoyl-CoA:phosphate propanoyltransferase (rxn00670_c0), EC 2.3.1.-, 2.3.1.222, 2.3.1.8
   Phosphate + Propionyl-CoA ⇌ Propionyl phosphate + CoA  (cytosol)
   Genes: SCJ41190.1 or SCI69992.1

4. glycerone-phosphate phosphate-lyase (methylglyoxal-forming) (rxn00748_c0), EC 4.2.3.3
   Glycerone-phosphate → 2-Oxopropanal + Phosphate  (cytosol)
   Genes: SCI85524.1

5. aldose reductase (methylglyoxal) (rxn01832_c0), EC 1.1.1.-
   NADPH + H+ + 2-Oxopropanal ⇌ Acetol + NADP  (cytosol)
   Genes: SCJ26395.1

6. Propane-1,3-diol:NAD+ 1-oxidoreductase (rxn01710_c0), EC 1.1.1.1, 1.1.1.202
   Propanal + NADH + H+ ⇌ Optal + NAD  (cytosol)
   Genes: SCJ61506.1 or SCJ52954.1 or SCI78995.1 or SCJ53573.1 or SCJ11826.1 or SCJ24749.1 or SCI94286.1 or SCI71591.1 or SCJ27508.1 or SCJ61566.1

Genes: SCJ56293.1, SCJ26788.1, SCI85524.1, SCJ41190.1, SCI69992.1, SCJ26395.1, SCJ61506.1, SCJ52954.1, SCI78995.1, SCJ53573.1, SCJ11826.1, SCJ24749.1, SCI94286.1, SCI71591.1, SCJ27508.1, SCJ61566.1